NAD biosynthesis from 2-amino-3-carboxymuconate semialdehyde in an organism or community that the file does not name
Subsystem of Mada106 (Talon-Jost/SynCom), a genome-scale metabolic model of an organism or community that the file does not name. It holds 5 reactions and 3 genes.

reaction | equation | compartment | EC | gene rule | PMID
ATP:nicotinamide-nucleotide adenylyltransferase | ATP + Nicotinamide ribonucleotide ⇌ PPi + NAD | cytosol | 2.7.7.18 | gnl_DSMZ_unitig_0_quiver_consensus_1111379_1111933 | -
Nicotinate-nucleotide:pyrophosphate phosphoribosyltransferase (carboxylating) | H+ + PRPP + Quinolinate → PPi + CO2 + Nicotinate ribonucleotide | cytosol | 2.4.2.19 | - | -
ATP:nicotinamide-nucleotide adenylyltransferase | ATP + Nicotinate ribonucleotide ⇌ PPi + Deamido-NAD | cytosol | 2.7.7.18 | gnl_DSMZ_unitig_0_quiver_consensus_1111379_1111933 | -
deamido-NAD+:ammonia ligase (AMP-forming) | NH3 + ATP + Deamido-NAD → PPi + 2 H+ + NAD + AMP | cytosol | 6.3.5.1 | gnl_DSMZ_unitig_0_quiver_consensus_2399074_2400039 or gnl_DSMZ_unitig_0_quiver_consensus_3006259_3008349 | -
Deamido-NAD+:L-glutamine amido-ligase (AMP-forming) | H2O + ATP + L-Glutamine + Deamido-NAD → PPi + 2 H+ + NAD + L-Glutamate + AMP | cytosol | 6.3.5.1 | gnl_DSMZ_unitig_0_quiver_consensus_3006259_3008349 | -

Genes: gnl_DSMZ_unitig_0_quiver_consensus_1111379_1111933, gnl_DSMZ_unitig_0_quiver_consensus_2399074_2400039, gnl_DSMZ_unitig_0_quiver_consensus_3006259_3008349